A KEGG organism pathway
Organism: Halomonas profundus (Prokaryotes > Bacteria > other Gammaproteobacteria > Halomonas) (part 1 of 3)
Genes are placed on KEGG's reference pathway by orthology. The organism may not use every step.

[Reaction sequence 1]
1. Benzoate <=> (1R,6S)-1,6-Dihydroxycyclohexa-2,4-diene-1-carboxylate. Benzoate + NADH + H+ + Oxygen <=> (1R,6S)-1,6-Dihydroxycyclohexa-2,4-diene-1-carboxylate + NAD+ (R05621, EC 1.14.12.10). Catalysed by benzoate/toluate 1,2-dioxygenase subunit alpha: LMS44_22945; benzoate/toluate 1,2-dioxygenase subunit beta: benB (LMS44_22940); benzoate/toluate 1,2-dioxygenase reductase component: LMS44_22935.
2. (1R,6S)-1,6-Dihydroxycyclohexa-2,4-diene-1-carboxylate <=> Catechol. (1R,6S)-1,6-Dihydroxycyclohexa-2,4-diene-1-carboxylate + NAD+ <=> Catechol + NADH + CO2 + H+ (R00813, EC 1.3.1.25). Catalysed by dihydroxycyclohexadiene carboxylate dehydrogenase: LMS44_22930.
3. New starting compound: Toluate <=> cis-1,2-Dihydroxy-4-methylcyclohexa-3,5-diene-1-carboxylate. Toluate + Oxygen + NADH + H+ <=> cis-1,2-Dihydroxy-4-methylcyclohexa-3,5-diene-1-carboxylate + NAD+ (R05290, EC 1.14.12.-). Catalysed by benzoate/toluate 1,2-dioxygenase subunit alpha: LMS44_22945; benzoate/toluate 1,2-dioxygenase subunit beta: benB; benzoate/toluate 1,2-dioxygenase reductase component: LMS44_22935.
4. cis-1,2-Dihydroxy-4-methylcyclohexa-3,5-diene-1-carboxylate <=> 4-Methylcatechol. cis-1,2-Dihydroxy-4-methylcyclohexa-3,5-diene-1-carboxylate + NAD+ <=> 4-Methylcatechol + CO2 + NADH + H+ (R05292, EC 1.3.1.67). Catalysed by dihydroxycyclohexadiene carboxylate dehydrogenase: LMS44_22930.
5. New starting compound: o-Toluate <=> 1,2-Dihydroxy-6-methylcyclohexa-3,5-dienecarboxylate. o-Toluate + Oxygen + NADH + H+ <=> 1,2-Dihydroxy-6-methylcyclohexa-3,5-dienecarboxylate + NAD+ (R05428, EC 1.14.12.-). Catalysed by benzoate/toluate 1,2-dioxygenase subunit alpha: LMS44_22945; benzoate/toluate 1,2-dioxygenase subunit beta: benB; benzoate/toluate 1,2-dioxygenase reductase component: LMS44_22935.
6. 1,2-Dihydroxy-6-methylcyclohexa-3,5-dienecarboxylate <=> 2,3-Dihydroxytoluene. 1,2-Dihydroxy-6-methylcyclohexa-3,5-dienecarboxylate + NAD+ <=> 2,3-Dihydroxytoluene + NADH + CO2 + H+ (R05314, EC 1.3.1.68). Catalysed by dihydroxycyclohexadiene carboxylate dehydrogenase: LMS44_22930.
7. New starting compound: m-Methylbenzoate <=> 1,6-Dihydroxy-5-methylcyclohexa-2,4-dienecarboxylate. m-Methylbenzoate + NADH + Oxygen + H+ <=> 1,6-Dihydroxy-5-methylcyclohexa-2,4-dienecarboxylate + NAD+ (R05665, EC 1.14.12.-). Catalysed by benzoate/toluate 1,2-dioxygenase subunit alpha: LMS44_22945; benzoate/toluate 1,2-dioxygenase subunit beta: benB; benzoate/toluate 1,2-dioxygenase reductase component: LMS44_22935.
8. 1,6-Dihydroxy-5-methylcyclohexa-2,4-dienecarboxylate <=> 2,3-Dihydroxytoluene. 1,6-Dihydroxy-5-methylcyclohexa-2,4-dienecarboxylate + NAD+ <=> 2,3-Dihydroxytoluene + CO2 + NADH + H+ (R05309, EC 1.3.1.-). Catalysed by dihydroxycyclohexadiene carboxylate dehydrogenase: LMS44_22930.

[Reaction sequence 2]
1. Oxaloacetate + Propanoyl-CoA <=> 2-Methylcitrate. 2-Methylcitrate + CoA <=> Propanoyl-CoA + Oxaloacetate + H2O (R00931, EC 2.3.3.5). Catalysed by 2-methylcitrate synthase: prpC (LMS44_14445).
2. 2-Methylcitrate <=> 2-Methyl-trans-aconitate. 2-Methylcitrate <=> 2-Methyl-trans-aconitate + H2O (R11263, EC 4.2.1.117). Catalysed by 2-methylcitrate dehydratase (2-methyl-trans-aconitate forming): acnD (LMS44_14440).
3. 2-Methyl-trans-aconitate <=> (Z)-But-2-ene-1,2,3-tricarboxylate (R11264, EC 5.3.3.-). Catalysed by 2-methylaconitate isomerase: prpF (LMS44_14435).
Alternative to steps 2-3: 2-Methylcitrate <=> (Z)-But-2-ene-1,2,3-tricarboxylate. 2-Methylcitrate <=> (Z)-But-2-ene-1,2,3-tricarboxylate + H2O (R04424, EC 4.2.1.79). Catalysed by 2-methylcitrate dehydratase: prpD (LMS44_14430).
4. (Z)-But-2-ene-1,2,3-tricarboxylate <=> (2S,3R)-3-Hydroxybutane-1,2,3-tricarboxylate. (2S,3R)-3-Hydroxybutane-1,2,3-tricarboxylate <=> (Z)-But-2-ene-1,2,3-tricarboxylate + H2O (R04425, EC 4.2.1.99). Catalysed by aconitate hydratase 2 / 2-methylisocitrate dehydratase: acnB (LMS44_12360); aconitate hydratase A / 2-methylisocitrate dehydratase: acnA (LMS44_18635).
5. (2S,3R)-3-Hydroxybutane-1,2,3-tricarboxylate <=> Succinate. (2S,3R)-3-Hydroxybutane-1,2,3-tricarboxylate <=> Pyruvate + Succinate (R00409, EC 4.1.3.30). Catalysed by isocitrate/methylisocitrate lyase: LMS44_06585; methylisocitrate lyase: prpB (LMS44_14450).
6. Succinate <=> Fumarate. Quinone + Succinate <=> Hydroquinone + Fumarate (R02164, EC 1.3.5.1). Catalysed by succinate dehydrogenase flavoprotein subunit: sdhA (LMS44_06370); succinate dehydrogenase iron-sulfur subunit: LMS44_06375; succinate dehydrogenase cytochrome b subunit: sdhC (LMS44_06360); succinate dehydrogenase membrane anchor subunit: sdhD (LMS44_06365); succinate dehydrogenase flavoprotein subunit: frdA (LMS44_19975); succinate dehydrogenase iron-sulfur subunit: LMS44_19970; succinate dehydrogenase subunit C: LMS44_19965; succinate dehydrogenase subunit D: LMS44_19960.
7. Fumarate <=> (S)-Malate. (S)-Malate <=> Fumarate + H2O (R01082, EC 4.2.1.2). Catalysed by fumarate hydratase, class I: LMS44_11180; fumarate hydratase, class II: LMS44_12515.
8. (S)-Malate <=> Oxaloacetate. (S)-Malate + NAD+ <=> Oxaloacetate + NADH + H+ (R00342, EC 1.1.1.37). Catalysed by malate dehydrogenase: LMS44_07370.

[Reaction sequence 3]
1. Nicotinate <=> 6-Hydroxynicotinate. Nicotinate + H2O + 2 Ferricytochrome <=> 6-Hydroxynicotinate + 2 Ferrocytochrome + 2 H+ (R09473, EC 1.17.2.1). Catalysed by nicotinate dehydrogenase subunit A: LMS44_20670; nicotinate dehydrogenase subunit B: LMS44_20665, LMS44_20700.
2. 6-Hydroxynicotinate <=> 2,5-Dihydroxypyridine. 6-Hydroxynicotinate + NADH + Oxygen + H+ <=> 2,5-Dihydroxypyridine + NAD+ + CO2 + H2O (R08764, EC 1.14.13.114). Catalysed by 6-hydroxynicotinate 3-monooxygenase: LMS44_20675.
3. 2,5-Dihydroxypyridine <=> N-Formylmaleamic acid. 2,5-Dihydroxypyridine + Oxygen <=> N-Formylmaleamic acid (R09125, EC 1.13.11.9). Catalysed by 2,5-dihydroxypyridine 5,6-dioxygenase: LMS44_20650.
4. N-Formylmaleamic acid <=> Maleamate. N-Formylmaleamic acid + H2O <=> Maleamate + Formate (R09126, EC 3.5.1.106). Catalysed by N-formylmaleamate deformylase: LMS44_20680.
5. Maleamate <=> Maleic acid. Maleic acid + Ammonia <=> Maleamate + H2O (R03540, EC 3.5.1.107). Catalysed by maleamate amidohydrolase: LMS44_02750, LMS44_20690.
6. Maleic acid <=> Fumarate (R01087, EC 5.2.1.1). Catalysed by maleate isomerase: LMS44_20685.

[Reaction sequence 4]
1. L-Aspartate <=> 4-Phospho-L-aspartate. ATP + L-Aspartate <=> ADP + 4-Phospho-L-aspartate (R00480, EC 2.7.2.4). Catalysed by aspartate kinase: LMS44_03535.
2. 4-Phospho-L-aspartate <=> L-Aspartate 4-semialdehyde. L-Aspartate 4-semialdehyde + Orthophosphate + NADP+ <=> 4-Phospho-L-aspartate + NADPH + H+ (R02291, EC 1.2.1.11). Catalysed by aspartate-semialdehyde dehydrogenase: asd (LMS44_12660).
3. L-Aspartate 4-semialdehyde <=> L-2,4-Diaminobutanoate. L-Glutamate + L-Aspartate 4-semialdehyde <=> 2-Oxoglutarate + L-2,4-Diaminobutanoate (R06977, EC 2.6.1.76). Catalysed by diaminobutyrate-2-oxoglutarate transaminase: ectB (LMS44_11345); L-2,4-diaminobutyrate transaminase: LMS44_16935.
4. L-2,4-Diaminobutanoate <=> N(gamma)-Acetyldiaminobutyrate. L-2,4-Diaminobutanoate + Acetyl-CoA <=> N(gamma)-Acetyldiaminobutyrate + CoA (R06978, EC 2.3.1.178). Catalysed by L-2,4-diaminobutyric acid acetyltransferase: ectA (LMS44_11340).
5. N(gamma)-Acetyldiaminobutyrate <=> Ectoine. N(gamma)-Acetyldiaminobutyrate <=> H2O + Ectoine (R06979, EC 4.2.1.108). Catalysed by L-ectoine synthase: LMS44_11350.

[Reaction sequence 5]
1. D-Fructose 6-phosphate + D-Glyceraldehyde 3-phosphate <=> D-Erythrose 4-phosphate + D-Xylulose 5-phosphate (R01067, EC 2.2.1.1). Catalysed by transketolase: tkt (LMS44_00290), tkt (LMS44_16235).
2. D-Erythrose 4-phosphate + D-Fructose 6-phosphate <=> Sedoheptulose 7-phosphate + D-Glyceraldehyde 3-phosphate. Sedoheptulose 7-phosphate + D-Glyceraldehyde 3-phosphate <=> D-Erythrose 4-phosphate + D-Fructose 6-phosphate (R08575, EC 2.2.1.2). Catalysed by transaldolase: tal (LMS44_06255), tal (LMS44_11690), tal (LMS44_16230).
3. Sedoheptulose 7-phosphate + D-Glyceraldehyde 3-phosphate <=> D-Ribose 5-phosphate + D-Xylulose 5-phosphate (R01641, EC 2.2.1.1). Catalysed by transketolase: tkt.
4. D-Xylulose 5-phosphate <=> D-Ribulose 5-phosphate. D-Ribulose 5-phosphate <=> D-Xylulose 5-phosphate (R01529, EC 5.1.3.1). Catalysed by ribulose-phosphate 3-epimerase: rpe (LMS44_14540).
5. D-Ribulose 5-phosphate <=> D-Ribose 5-phosphate. D-Ribose 5-phosphate <=> D-Ribulose 5-phosphate (R01056, EC 5.3.1.6). Catalysed by ribose 5-phosphate isomerase A: rpiA (LMS44_00105); ribose 5-phosphate isomerase B: LMS44_16225.

[Reaction sequence 6]
1. beta-D-Glucose 6-phosphate <=> D-Glucono-1,5-lactone 6-phosphate. beta-D-Glucose 6-phosphate + NADP+ <=> D-Glucono-1,5-lactone 6-phosphate + NADPH + H+ (R02736, EC 1.1.1.363, 1.1.1.49). Catalysed by glucose-6-phosphate 1-dehydrogenase: zwf (LMS44_13645).
2. D-Glucono-1,5-lactone 6-phosphate <=> 6-Phospho-D-gluconate. D-Glucono-1,5-lactone 6-phosphate + H2O <=> 6-Phospho-D-gluconate (R02035, EC 3.1.1.31). Catalysed by 6-phosphogluconolactonase: pgl (LMS44_13640).
3. 6-Phospho-D-gluconate <=> 2-Dehydro-3-deoxy-6-phospho-D-gluconate. 6-Phospho-D-gluconate <=> 2-Dehydro-3-deoxy-6-phospho-D-gluconate + H2O (R02036, EC 4.2.1.12). Catalysed by phosphogluconate dehydratase: edd (LMS44_13585).
4. 2-Dehydro-3-deoxy-6-phospho-D-gluconate <=> D-Glyceraldehyde 3-phosphate + Pyruvate (R05605, EC 4.1.2.14). Catalysed by 2-dehydro-3-deoxyphosphogluconate aldolase / (4S)-4-hydroxy-2-oxoglutarate aldolase: LMS44_13635.

[Reaction sequence 7]
1. Catechol <=> cis,cis-Muconate. Catechol + Oxygen <=> cis,cis-Muconate (R00817, EC 1.13.11.1). Catalysed by catechol 1,2-dioxygenase: catA (LMS44_22880), catA (LMS44_22950).
2. cis,cis-Muconate <=> (S)-5-Oxo-2,5-dihydrofuran-2-acetate (R06989, EC 5.5.1.1). Catalysed by muconate cycloisomerase: LMS44_22960.
3. (S)-5-Oxo-2,5-dihydrofuran-2-acetate <=> 2-Oxo-2,3-dihydrofuran-5-acetate (R06990, EC 5.3.3.4). Catalysed by muconolactone D-isomerase: catC (LMS44_22955).
4. 2-Oxo-2,3-dihydrofuran-5-acetate <=> 3-Oxoadipate. 2-Oxo-2,3-dihydrofuran-5-acetate + H2O <=> 3-Oxoadipate (R02991, EC 3.1.1.24). Catalysed by 3-oxoadipate enol-lactonase / 4-carboxymuconolactone decarboxylase: LMS44_23295.

[Reaction sequence 8]
1. Nitrate <=> Nitrite. Nitrite + Acceptor + H2O <=> Nitrate + Reduced acceptor (R00798, EC 1.7.99.-). Catalysed by nitrate reductase / nitrite oxidoreductase, alpha subunit: LMS44_10935; nitrate reductase / nitrite oxidoreductase, beta subunit: narH (LMS44_10940); nitrate reductase gamma subunit: narI (LMS44_10950). Alternatively: Nitrate + Hydroquinone <=> Nitrite + Quinone + H2O (R09497, EC 1.7.5.1). Catalysed by nitrate reductase / nitrite oxidoreductase, alpha subunit: LMS44_10935; nitrate reductase / nitrite oxidoreductase, beta subunit: narH; nitrate reductase gamma subunit: narI.
2. Nitrite <=> Ammonia. Ammonia + 3 NAD+ + 2 H2O <=> Nitrite + 3 NADH + 3 H+ (R00787, EC 1.7.1.15, 1.7.1.4). Catalysed by nitrite reductase (NADH) large subunit: nirB (LMS44_05095); nitrite reductase (NADH) small subunit: nirD (LMS44_05090); nitrite reductase [NAD(P)H] large subunit: LMS44_05100.

[Reaction sequence 9 (genes listed for only part of it)]
1. Ectoine <=> N(alpha)-Acetyl-L-2,4-diaminobutyrate. Ectoine + H2O <=> N(alpha)-Acetyl-L-2,4-diaminobutyrate (R09800, EC 3.5.4.44). Catalysed by ectoine hydrolase: doeA (LMS44_16955).
2. N(alpha)-Acetyl-L-2,4-diaminobutyrate <=> L-2,4-Diaminobutanoate. N(alpha)-Acetyl-L-2,4-diaminobutyrate + H2O <=> L-2,4-Diaminobutanoate + Acetate (R09801, EC 3.5.1.125). Catalysed by N2-acetyl-L-2,4-diaminobutanoate deacetylase: doeB (LMS44_16950).
3. L-2,4-Diaminobutanoate <=> L-Aspartate 4-semialdehyde. Reaction R06977 (ectB, LMS44_16935), as in step 3 of reaction sequence 4.
4. L-Aspartate 4-semialdehyde <=> L-Aspartate. Reaction R09805. No gene is listed for this step.

[Reaction sequence 10]
1. Acetyl-CoA <=> Acetyl phosphate. Acetyl-CoA + Orthophosphate <=> CoA + Acetyl phosphate (R00230, EC 2.3.1.8). Catalysed by phosphate acetyltransferase: pta (LMS44_05545).
2. Acetyl phosphate <=> Acetate. ATP + Acetate <=> ADP + Acetyl phosphate (R00315, EC 2.7.2.1). Catalysed by acetate kinase: LMS44_05550.

[Reaction sequence 11 (genes listed for only part of it)]
1. CO2 + D-Ribulose 1,5-bisphosphate <=> 3-Phospho-D-glycerate. Reaction R00024. No gene is listed for this step.
2. 3-Phospho-D-glycerate <=> 3-Phospho-D-glyceroyl phosphate. ATP + 3-Phospho-D-glycerate <=> ADP + 3-Phospho-D-glyceroyl phosphate (R01512, EC 2.7.2.3). Catalysed by phosphoglycerate kinase: LMS44_00270.
3. 3-Phospho-D-glyceroyl phosphate <=> D-Glyceraldehyde 3-phosphate. D-Glyceraldehyde 3-phosphate + Orthophosphate + NAD+ <=> 3-Phospho-D-glyceroyl phosphate + NADH + H+ (R01061, EC 1.2.1.12). Catalysed by glyceraldehyde 3-phosphate dehydrogenase (phosphorylating): LMS44_12890, gap (LMS44_13750).
4. D-Glyceraldehyde 3-phosphate <=> Glycerone phosphate (R01015, EC 5.3.1.1). Catalysed by triosephosphate isomerase (TIM): tpiA (LMS44_01775).
5. D-Glyceraldehyde 3-phosphate + Glycerone phosphate <=> D-Fructose 1,6-bisphosphate. D-Fructose 1,6-bisphosphate <=> Glycerone phosphate + D-Glyceraldehyde 3-phosphate (R01068, EC 4.1.2.13). Catalysed by fructose-bisphosphate aldolase, class II: fba (LMS44_00265); fructose-bisphosphate aldolase, class I: LMS44_19860.
6. D-Fructose 1,6-bisphosphate <=> D-Fructose 6-phosphate. Reaction R00762. No gene is listed for this step.
7. D-Fructose 6-phosphate + D-Glyceraldehyde 3-phosphate <=> D-Erythrose 4-phosphate + D-Xylulose 5-phosphate. Reaction R01067 (tkt), as in step 1 of reaction sequence 5.
8. D-Erythrose 4-phosphate + Glycerone phosphate <=> Sedoheptulose 1,7-bisphosphate. Sedoheptulose 1,7-bisphosphate <=> Glycerone phosphate + D-Erythrose 4-phosphate (R01829, EC 4.1.2.13). Catalysed by fructose-bisphosphate aldolase, class II: fba; fructose-bisphosphate aldolase, class I: LMS44_19860.
9. From the product of step 7: D-Erythrose 4-phosphate + D-Fructose 6-phosphate <=> Sedoheptulose 7-phosphate + D-Glyceraldehyde 3-phosphate. Reaction R08575 (tal), as in step 2 of reaction sequence 5.
10. From the product of step 8: Sedoheptulose 1,7-bisphosphate <=> Sedoheptulose 7-phosphate. Reaction R01845. No gene is listed for this step.
11. Sedoheptulose 7-phosphate + D-Glyceraldehyde 3-phosphate <=> D-Ribose 5-phosphate + D-Xylulose 5-phosphate. Reaction R01641 (tkt), as in step 3 of reaction sequence 5.
12. D-Ribose 5-phosphate <=> D-Ribulose 5-phosphate. Reaction R01056 (rpiA, LMS44_16225), as in step 5 of reaction sequence 5.
13. From the product of step 11: D-Xylulose 5-phosphate <=> D-Ribulose 5-phosphate. Reaction R01529 (rpe), as in step 4 of reaction sequence 5.
14. D-Ribulose 5-phosphate <=> D-Ribulose 1,5-bisphosphate. ATP + D-Ribulose 5-phosphate <=> ADP + D-Ribulose 1,5-bisphosphate (R01523, EC 2.7.1.19). Catalysed by phosphoribulokinase: LMS44_14875.

[Reaction sequence 12 (genes listed for only part of it)]
1. beta-D-Glucose 6-phosphate <=> D-Glucono-1,5-lactone 6-phosphate. Reaction R02736 (zwf), as in step 1 of reaction sequence 6. Alternatively: beta-D-Glucose 6-phosphate + NAD+ <=> D-Glucono-1,5-lactone 6-phosphate + NADH + H+ (R10907, EC 1.1.1.363). Catalysed by glucose-6-phosphate 1-dehydrogenase: zwf.
2. D-Glucono-1,5-lactone 6-phosphate <=> 6-Phospho-D-gluconate. Reaction R02035 (pgl), as in step 2 of reaction sequence 6.
3. 6-Phospho-D-gluconate <=> D-Ribulose 5-phosphate. Reaction R01528 or R10221. No gene is listed for this step.
4. D-Ribulose 5-phosphate <=> D-Xylulose 5-phosphate. Reaction R01529 (rpe), as in step 4 of reaction sequence 5.
5. From the product of step 3: D-Ribulose 5-phosphate <=> D-Ribose 5-phosphate. Reaction R01056 (rpiA, LMS44_16225), as in step 5 of reaction sequence 5.
6. D-Ribose 5-phosphate + D-Xylulose 5-phosphate <=> Sedoheptulose 7-phosphate + D-Glyceraldehyde 3-phosphate. Reaction R01641 (tkt), as in step 3 of reaction sequence 5.
7. Sedoheptulose 7-phosphate + D-Glyceraldehyde 3-phosphate <=> D-Erythrose 4-phosphate + D-Fructose 6-phosphate. Reaction R08575 (tal), as in step 2 of reaction sequence 5.
8. D-Erythrose 4-phosphate + D-Xylulose 5-phosphate <=> D-Fructose 6-phosphate + D-Glyceraldehyde 3-phosphate. Reaction R01067 (tkt), as in step 1 of reaction sequence 5.
9. D-Fructose 6-phosphate <=> alpha-D-Glucose 6-phosphate. alpha-D-Glucose 6-phosphate <=> D-Fructose 6-phosphate (R13199, EC 5.3.1.9). Catalysed by glucose-6-phosphate isomerase: pgi (LMS44_08225), pgi (LMS44_13785).
10. alpha-D-Glucose 6-phosphate <=> beta-D-Glucose 6-phosphate (R02739, EC 5.1.3.15, 5.3.1.9). Catalysed by glucose-6-phosphate 1-epimerase: LMS44_06510; glucose-6-phosphate isomerase: pgi.

[Reaction sequence 13 (genes listed for only part of it)]
1. Acetyl-CoA <=> Pyruvate. Reaction R01196 or R10866. No gene is listed for this step.
2. Pyruvate <=> Phosphoenolpyruvate. ATP + Pyruvate + H2O <=> AMP + Phosphoenolpyruvate + Orthophosphate (R00199, EC 2.7.9.2). Catalysed by pyruvate, water dikinase: ppsA (LMS44_12380).
3. Phosphoenolpyruvate <=> Oxaloacetate. Orthophosphate + Oxaloacetate <=> H2O + Phosphoenolpyruvate + CO2 (R00345, EC 4.1.1.31). Catalysed by phosphoenolpyruvate carboxylase: ppc (LMS44_09230).
4. Oxaloacetate <=> (S)-Malate. Reaction R00342 (LMS44_07370), as in step 8 of reaction sequence 2.
5. (S)-Malate <=> Fumarate. Reaction R01082 (LMS44_11180, LMS44_12515), as in step 7 of reaction sequence 2.
6. Fumarate <=> Succinate. Reaction R02164 (sdhA, LMS44_06375, sdhC, sdhD, frdA, LMS44_19970, LMS44_19965, LMS44_19960), as in step 6 of reaction sequence 2.
7. Succinate <=> Succinyl-CoA. ATP + Succinate + CoA <=> ADP + Orthophosphate + Succinyl-CoA (R00405, EC 6.2.1.5). Catalysed by succinyl-CoA synthetase alpha subunit: sucD (LMS44_06400); succinyl-CoA synthetase beta subunit: sucC (LMS44_06395).
8. Succinyl-CoA <=> 2-Oxoglutarate. Reaction R01197. No gene is listed for this step.
9. 2-Oxoglutarate <=> Isocitrate. Isocitrate + NADP+ <=> 2-Oxoglutarate + CO2 + NADPH + H+ (R00267, EC 1.1.1.42). Catalysed by isocitrate dehydrogenase: LMS44_06625.
10. Isocitrate <=> cis-Aconitate. Isocitrate <=> cis-Aconitate + H2O (R01900, EC 4.2.1.3). Catalysed by aconitate hydratase 2 / 2-methylisocitrate dehydratase: acnB; aconitate hydratase A / 2-methylisocitrate dehydratase: acnA.
11. cis-Aconitate <=> Citrate. Citrate <=> cis-Aconitate + H2O (R01325, EC 4.2.1.3). Catalysed by aconitate hydratase 2 / 2-methylisocitrate dehydratase: acnB; aconitate hydratase A / 2-methylisocitrate dehydratase: acnA.
12. Citrate <=> (3S)-Citryl-CoA. Reaction R01322. No gene is listed for this step.
13. (3S)-Citryl-CoA <=> Oxaloacetate + Acetyl-CoA. Reaction R00354. No gene is listed for this step.

[Reaction sequence 14]
1. Phenylacetic acid <=> Phenylacetyl-CoA. ATP + Phenylacetic acid + CoA <=> AMP + Diphosphate + Phenylacetyl-CoA (R02539, EC 6.2.1.30). Catalysed by phenylacetate-CoA ligase: paaF (LMS44_21155).
2. Phenylacetyl-CoA <=> 2-(1,2-Epoxy-1,2-dihydrophenyl)acetyl-CoA. Phenylacetyl-CoA + Oxygen + NADPH + H+ <=> 2-(1,2-Epoxy-1,2-dihydrophenyl)acetyl-CoA + H2O + NADP+ (R09838, EC 1.14.13.149). Catalysed by ring-1,2-phenylacetyl-CoA epoxidase subunit PaaA: paaA (LMS44_21190); ring-1,2-phenylacetyl-CoA epoxidase subunit PaaB: paaB (LMS44_21195); ring-1,2-phenylacetyl-CoA epoxidase subunit PaaC: paaC (LMS44_21200); ring-1,2-phenylacetyl-CoA epoxidase subunit PaaD: paaJ (LMS44_21205); ring-1,2-phenylacetyl-CoA epoxidase subunit PaaE: paaK (LMS44_21210).
3. 2-(1,2-Epoxy-1,2-dihydrophenyl)acetyl-CoA <=> 2-Oxepin-2(3H)-ylideneacetyl-CoA (R09837, EC 5.3.3.18). Catalysed by 2-(1,2-epoxy-1,2-dihydrophenyl)acetyl-CoA isomerase: LMS44_11915, paaG (LMS44_21140).
4. 2-Oxepin-2(3H)-ylideneacetyl-CoA <=> 3-Oxo-5,6-dehydrosuberyl-CoA semialdehyde. 2-Oxepin-2(3H)-ylideneacetyl-CoA + H2O <=> 3-Oxo-5,6-dehydrosuberyl-CoA semialdehyde (R09836, EC 3.3.2.12). Catalysed by oxepin-CoA hydrolase / 3-oxo-5,6-dehydrosuberyl-CoA semialdehyde dehydrogenase: paaZ (LMS44_21215).
5. 3-Oxo-5,6-dehydrosuberyl-CoA semialdehyde <=> 3-Oxo-5,6-dehydrosuberyl-CoA. 3-Oxo-5,6-dehydrosuberyl-CoA semialdehyde + NADP+ + H2O <=> 3-Oxo-5,6-dehydrosuberyl-CoA + NADPH + H+ (R09820, EC 1.2.1.91). Catalysed by oxepin-CoA hydrolase / 3-oxo-5,6-dehydrosuberyl-CoA semialdehyde dehydrogenase: paaZ.
6. 3-Oxo-5,6-dehydrosuberyl-CoA <=> 5-Carboxy-2-pentenoyl-CoA. 3-Oxo-5,6-dehydrosuberyl-CoA + CoA <=> 5-Carboxy-2-pentenoyl-CoA + Acetyl-CoA (R09839, EC 2.3.1.223). Catalysed by 2-(1,2-epoxy-1,2-dihydrophenyl)acetyl-CoA isomerase: LMS44_11915, paaG.
7. 5-Carboxy-2-pentenoyl-CoA <=> (3S)-3-Hydroxyadipyl-CoA. 5-Carboxy-2-pentenoyl-CoA + H2O <=> (3S)-3-Hydroxyadipyl-CoA (R06942, EC 4.2.1.17). Catalysed by 3-hydroxyacyl-CoA dehydrogenase / enoyl-CoA hydratase / 3-hydroxybutyryl-CoA epimerase / enoyl-CoA isomerase: fadB (LMS44_14045).
8. (3S)-3-Hydroxyadipyl-CoA <=> 3-Oxoadipyl-CoA. (3S)-3-Hydroxyadipyl-CoA + NAD+ <=> 3-Oxoadipyl-CoA + NADH + H+ (R06941, EC 1.1.1.157, 1.1.1.35). Catalysed by 3-hydroxybutyryl-CoA dehydrogenase: LMS44_06075, LMS44_11955, LMS44_23010; 3-hydroxyacyl-CoA dehydrogenase / enoyl-CoA hydratase / 3-hydroxybutyryl-CoA epimerase / enoyl-CoA isomerase: fadB.
9. 3-Oxoadipyl-CoA <=> Succinyl-CoA. Succinyl-CoA + Acetyl-CoA <=> CoA + 3-Oxoadipyl-CoA (R00829, EC 2.3.1.16, 2.3.1.174). Catalysed by acetyl-CoA acyltransferase: fadA (LMS44_14040); 3-oxoadipyl-CoA thiolase: pcaF (LMS44_23300).

[Reaction sequence 15 (genes listed for only part of it)]
1. Glycine <=> L-Serine. 5,10-Methylenetetrahydrofolate + Glycine + H2O <=> Tetrahydrofolate + L-Serine (R00945, EC 2.1.2.1). Catalysed by glycine hydroxymethyltransferase: LMS44_06930, LMS44_21000.
2. L-Serine <=> Hydroxypyruvate. Reaction R00588. No gene is listed for this step.
3. Hydroxypyruvate <=> D-Glycerate. D-Glycerate + NAD+ <=> Hydroxypyruvate + NADH + H+ (R01388, EC 1.1.1.29, 1.1.1.81). Catalysed by glycerate dehydrogenase: LMS44_11210; glyoxylate/hydroxypyruvate reductase: LMS44_05595, LMS44_16960.
4. D-Glycerate <=> 2-Phospho-D-glycerate. D-Glycerate + ATP <=> 2-Phospho-D-glycerate + ADP (R08572, EC 2.7.1.165). Catalysed by glycerate 2-kinase: LMS44_09540, LMS44_18010.
5. 2-Phospho-D-glycerate <=> Phosphoenolpyruvate. 2-Phospho-D-glycerate <=> Phosphoenolpyruvate + H2O (R00658, EC 4.2.1.11). Catalysed by enolase 1/2/3: eno (LMS44_03500).
6. Phosphoenolpyruvate <=> Oxaloacetate. Reaction R00345 (ppc), as in step 3 of reaction sequence 13.
7. Oxaloacetate <=> (S)-Malate. Reaction R00342 (LMS44_07370), as in step 8 of reaction sequence 2.
8. (S)-Malate <=> L-Malyl-CoA. Reaction R01256. No gene is listed for this step.
9. L-Malyl-CoA <=> Glyoxylate. Reaction R00473. No gene is listed for this step.
10. Glyoxylate <=> Glycine. Reaction R00588. No gene is listed for this step.

[Reaction sequence 16 (genes listed for only part of it)]
1. p-Xylene <=> 4-Methylbenzyl alcohol. Reaction R05288. No gene is listed for this step.
2. 4-Methylbenzyl alcohol <=> p-Tolualdehyde. 4-Methylbenzyl alcohol + NAD+ <=> p-Tolualdehyde + NADH + H+ (R05282, EC 1.1.1.90). Catalysed by aryl-alcohol dehydrogenase: LMS44_10480.
3. p-Tolualdehyde <=> Toluate. p-Tolualdehyde + NADP+ + H2O <=> Toluate + NADPH + H+ (R05289, EC 1.2.1.28). Catalysed by benzaldehyde dehydrogenase (NAD): LMS44_22885.
4. New starting compound: o-Xylene <=> 2-Methylbenzyl alcohol. Reaction R05442. No gene is listed for this step.
5. 2-Methylbenzyl alcohol <=> 2-Methylbenzaldehyde. 2-Methylbenzyl alcohol + NAD+ <=> 2-Methylbenzaldehyde + NADH + H+ (R05348, EC 1.1.1.90). Catalysed by aryl-alcohol dehydrogenase: LMS44_10480.
6. 2-Methylbenzaldehyde <=> o-Toluate. 2-Methylbenzaldehyde + NADP+ + H2O <=> o-Toluate + NADPH + H+ (R05663, EC 1.2.1.28). Catalysed by benzaldehyde dehydrogenase (NAD): LMS44_22885.
7. New starting compound: m-Xylene <=> 3-Methylbenzyl alcohol. Reaction R05443. No gene is listed for this step.
8. 3-Methylbenzyl alcohol <=> 3-Methylbenzaldehyde. 3-Methylbenzyl alcohol + NAD+ <=> 3-Methylbenzaldehyde + NADH + H+ (R05347, EC 1.1.1.90). Catalysed by aryl-alcohol dehydrogenase: LMS44_10480.
9. 3-Methylbenzaldehyde <=> m-Methylbenzoate. 3-Methylbenzaldehyde + NADP+ + H2O <=> m-Methylbenzoate + NADPH + H+ (R05664, EC 1.2.1.28). Catalysed by benzaldehyde dehydrogenase (NAD): LMS44_22885.

[Reaction sequence 17]
1. Sulfate <=> Adenylyl sulfate. ATP + Sulfate <=> Diphosphate + Adenylyl sulfate (R00529, EC 2.7.7.4). Catalysed by bifunctional enzyme CysN/CysC: cysN (LMS44_07620); sulfate adenylyltransferase subunit 1: cysN (LMS44_08160); sulfate adenylyltransferase subunit 2: cysD (LMS44_07615), cysD (LMS44_08155).
2. Adenylyl sulfate <=> 3'-Phosphoadenylyl sulfate. ATP + Adenylyl sulfate <=> ADP + 3'-Phosphoadenylyl sulfate (R00509, EC 2.7.1.25). Catalysed by bifunctional enzyme CysN/CysC: cysN.
3. 3'-Phosphoadenylyl sulfate <=> Sulfite. Thioredoxin + 3'-Phosphoadenylyl sulfate <=> Thioredoxin disulfide + Sulfite + Adenosine 3',5'-bisphosphate (R02021, EC 1.8.4.8). Catalysed by phosphoadenosine phosphosulfate reductase: LMS44_07585, LMS44_14465.
4. Sulfite <=> Hydrogen sulfide. Hydrogen sulfide + 3 NADP+ + 3 H2O <=> Sulfite + 3 NADPH + 3 H+ (R00858, EC 1.8.1.2). Catalysed by sulfite reductase (NADPH) hemoprotein beta-component: LMS44_11435.

[Reaction sequence 18 (genes listed for only part of it)]
1. Nitrate <=> Nitrite. Reaction R00798 (LMS44_10935, narH, narI), as in step 1 of reaction sequence 8.
2. Nitrite <=> Nitric oxide. Reaction R00783 or R00785. No gene is listed for this step.
3. Nitric oxide <=> Nitrous oxide. 2 Nitric oxide + 2 Ferrocytochrome c + 2 H+ <=> Nitrous oxide + 2 Ferricytochrome c + H2O (R00294, EC 1.7.2.5). Catalysed by nitric oxide reductase subunit B: LMS44_10855.
4. Nitrous oxide <=> Nitrogen. Nitrogen + 2 Ferricytochrome c + H2O <=> Nitrous oxide + 2 Ferrocytochrome c + 2 H+ (R02804, EC 1.7.2.4). Catalysed by nitrous-oxide reductase: LMS44_10770.

[Reaction sequence 19 (genes listed for only part of it)]
1. Toluene <=> Benzyl alcohol. Reaction R02550. No gene is listed for this step.
2. Benzyl alcohol <=> Benzaldehyde. Benzyl alcohol + NAD+ <=> Benzaldehyde + NADH + H+ (R01763, EC 1.1.1.90). Catalysed by aryl-alcohol dehydrogenase: LMS44_10480.

This pathway is Microbial metabolism in diverse environments - Halomonas profundus.
KEGG pathway hpro01120
Class: Pathway map
